# De Novo Triacylglycerol Biosynthesis TG(14:1(9Z)/18:3(6Z,9Z,12Z)/24:1(15Z)) (SMP0020966, PW021841)

Organism: Homo sapiens
Category: Metabolic

## Description
A triglyceride (TG, triacylglycerol, TAG, or triacylglyceride) is an ester derived from glycerol and three fatty acids. Triglycerides are the main constituents of body fat in humans and other animals, as well as vegetable fat. They are also present in the blood to enable the bidirectional transference of adipose fat and blood glucose from the liver, and are a major component of human skin oils. (Wikipedia) De novo biosynthesis of triglycerides is also known as the phosphatidic acid pathway, and it is mainly associated with the liver and adipose tissue. All membrane-localized enzymes are coloured dark green in the image. First, dihydroxyacetone phosphate (or glycerone phosphate) from glycolysis is used by the cytosolic enzyme glycerol-3-phosphate dehydrogenase [NAD(+)] to synthesize sn-glycerol 3-phosphate. Second, the mitochondrial outer membrane enzyme glycerol-3-phosphate acyltransferase esterifies an acyl-group to the sn-1 position of sn-glycerol 3-phosphate to form 1-acyl-sn-glycerol 3-phosphate (lysophosphatidic acid or LPA). The next three steps are localized to the endoplasmic reticulum membrane. The enzyme 1-acyl-sn-glycerol-3-phosphate acyltransferase converts LPA into phosphatidic acid (1,2-diacyl-sn-glycerol 3-phosphate) by esterifying an acyl-group to the sn-2 position of the glycerol backbone. Next, magnesium-dependent phosphatidate phosphatase catalyzes the conversion of phosphatidic acid into diacylglycerol. Last, the enzyme diacylglycerol O-acyltransferase synthesizes triacylglycerol from diacylglycerol and a fatty acyl-CoA.

## Reactions and transport
1. NADH + Dihydroxyacetone phosphate + Hydrogen Ion => NAD + Glycerol 3-phosphate; catalysed by Glycerol-3-phosphate dehydrogenase [NAD(+)], cytoplasmic (GPD1)
2. Myristoleoyl-CoA + Glycerol 3-phosphate => Coenzyme A + LPA(14:1(9Z)/0:0); catalysed by Glycerol-3-phosphate acyltransferase 1, mitochondrial (GPAM)
3. gamma-Linolenoyl-CoA + LPA(14:1(9Z)/0:0) => Coenzyme A + PA(14:1(9Z)/18:3(6Z,9Z,12Z)); catalysed by 1-acyl-sn-glycerol-3-phosphate acyltransferase alpha (AGPAT1)
4. Water + PA(14:1(9Z)/18:3(6Z,9Z,12Z)) => DG(14:1(9Z)/18:3(6Z,9Z,12Z)/0:0) + Phosphate; catalysed by Phosphatidate phosphatase LPIN1 (LPIN1)
5. Nervonoyl-CoA + DG(14:1(9Z)/18:3(6Z,9Z,12Z)/0:0) => Coenzyme A + TG(14:1(9Z)/18:3(6Z,9Z,12Z)/24:1(15Z)); catalysed by Diacylglycerol O-acyltransferase 1 (DGAT1)

## Linked pathways
Glycolysis via Dihydroxyacetone phosphate

## Proteins
Glycerol-3-phosphate acyltransferase 1, mitochondrial (GPAM, Q9HCL2); Glycerol-3-phosphate dehydrogenase [NAD(+)], cytoplasmic (GPD1, P21695); 1-acyl-sn-glycerol-3-phosphate acyltransferase alpha (AGPAT1, Q99943); Diacylglycerol O-acyltransferase 1 (DGAT1, O75907); Phosphatidate phosphatase LPIN1 (LPIN1, Q14693)

## Metabolites
Coenzyme A; DG(14:1(9Z)/18:3(6Z,9Z,12Z)/0:0); Dihydroxyacetone phosphate; Glycerol 3-phosphate; Hydrogen Ion; LPA(14:1(9Z)/0:0); Myristoleoyl-CoA; NAD; NADH; Nervonoyl-CoA; PA(14:1(9Z)/18:3(6Z,9Z,12Z)); Phosphate; TG(14:1(9Z)/18:3(6Z,9Z,12Z)/24:1(15Z)); Water; gamma-Linolenoyl-CoA

## References
PMID 18238778, PMID 21873652, PMID 16214399, PMID 8944226, PMID 24549054, PMID 7772607, PMID 14702039, PMID 17974005